Exchange reaction in an organism or community that the file does not name
Subsystem of workspaceWorkingMsiModel25Aug (franciscozorrilla/Chalmers-iGEM2018), a genome-scale metabolic model of an organism or community that the file does not name. It holds 11 reactions.

Boundary reactions, system, enters the system: D-Glucose; Acetate; Ammonium; Hydrogen sulfide.

Boundary reactions, system, leaves the system: CO2; Biomassere; Butyrate; H2.

Boundary reactions, system, closed by default: L-Lactate.

Boundary reactions, system, both ways: H2O; Phosphate.